SRR9274796.asm1 (Gibbons-Lab/2021_microbiome_course_data): Amino acids and related molecules
Organism: an organism or community that the file does not name
17 reactions and 10 genes.
The model file names no subsystems; reactions are grouped by the subsystem or pathway that their identifiers have in BiGG, VMH, KEGG or MetaCyc, so a group may be only a fragment of its pathway.

reaction | equation | compartment | EC | gene rule | PMID
APATi: Tetrahydrodipicolinate acetyltransferase | Acetyl-CoA + H2O + 2,3,4,5-Tetrahydrodipicolinate <=> N Acetyl L 2 amino 6 oxopimelate + Coenzyme A | cytosol | 2.3.1.-, 2.3.1.89 | - | -
APTA1i: Acetyl L L diaminopimelate aminotransferase | N Acetyl L 2 amino 6 oxopimelate + L-Glutamate => N6 Acetyl LL 2 6 diaminopimelate + 2-Oxoglutarate | cytosol | - | k141_45_28 | -
ADPDA: N6 acetyl LL 2 6 diaminoheptanedioate amidohydrolase | N6 Acetyl LL 2 6 diaminopimelate + H2O <=> LL-2,6-Diaminoheptanedioate + Acetate | cytosol | - | - | -
DHAD3: Dihydroxy acid dehydratase  2 3 dihydroxy 3 methylpentanoate | (R)-2,3-Dihydroxy-3-methylpentanoate => R 2 Oxo 3 methylpentanoate + H2O | cytosol | - | k141_56_37 | -
ILEDHr: Isoleucine dehydrogenase | H2O + L-Isoleucine + Nicotinamide adenine dinucleotide <=> R 2 Oxo 3 methylpentanoate + H+ + Nicotinamide adenine dinucleotide - reduced + Ammonium | cytosol | 1.4.1.20, 1.4.1.9 | - | -
IG3PS_1: Imidazole glycerol 3 phosphate synthase | L-Glutamine + 5-[(5-phospho-1-deoxyribulos-1-ylamino)methylideneamino]-1-(5-phosphoribosyl)imidazole-4-carboxamide => 5-Amino-1-(5-Phospho-D-ribosyl)imidazole-4-carboxamide + D-erythro-1-(Imidazol-4-yl)glycerol 3-phosphate + L-Glutamate + H+ | cytosol | 2.4.2.-, 4.1.3.- | k141_29_17 or (k141_12_8 and k141_29_17) | -
IGPDH_1: Imidazoleglycerol phosphate dehydratase | D-erythro-1-(Imidazol-4-yl)glycerol 3-phosphate => H2O + 3-(Imidazol-4-yl)-2-oxopropyl phosphate | cytosol | 4.2.1.19 | k141_12_6 | -
ORNTAC_1: Ornithine transacetylase | N2-Acetyl-L-ornithine + L-Glutamate <=> N-Acetyl-L-glutamate + L Ornithine | cytosol | 2.3.1.35 | k141_54_88 | -
OCBT_1: Ornithine carbamoyltransferase | Carbamoyl phosphate + L Ornithine <=> L-Citrulline + H+ + Phosphate | cytosol | 2.1.3.3 | k141_54_85 | -
IZPN_1: Imidazolonepropionase | 4-Imidazolone-5-propanoate + H2O => N-Formimidoyl-L-glutamate | cytosol | 3.5.2.7 | - | -
METSR_S1: L methionine S oxide reductase  trdrd | L Methionine S oxide + Reduced thioredoxin => H2O + L-Methionine + Oxidized thioredoxin | cytosol | 1.8.4.13, 1.8.4.14 | k141_45_82 | -
METSR_R2: L methionine R oxide  H2O2 | Hydrogen peroxide + L-Methionine => H2O + L methionine R oxide | cytosol | - | k141_45_82 | -
METSR_R1: L methionine R oxide reductase  trdrd | L methionine R oxide + Reduced thioredoxin => H2O + L-Methionine + Oxidized thioredoxin | cytosol | - | k141_45_82 | -
PRAMPC_1: Phosphoribosyl AMP cyclohydrolase | H2O + 1-(5-Phosphoribosyl)-AMP => 1-(5-Phosphoribosyl)-5-[(5-phosphoribosylamino)methylideneamino]imidazole-4-carboxamide | cytosol | 3.5.4.19 | k141_29_16 | -
SALADC2: Sulfinoalanine decarboxylase | L-Cysteate + H+ => CO2 + Taurine | cytosol | 4.1.1.15, 4.1.1.29 | - | -
SHSL3: O succinylhomoserine lyase  methanethiol | Methanethiol + O-Succinyl-L-homoserine => H+ + L-Methionine + Succinate | cytosol | 4.2.99.9 | k141_17_36 | -
TRPAS1: Tryptophanase  L cysteine | L-Cysteine + H2O => Hydrogen sulfide + Ammonium + Pyruvate | cytosol | 4.4.1.1, 4.4.1.28, 4.4.1.8 | k141_17_36 | -